Exchange and demand reactions in Escherichia coli 042
Subsystem of Escherichia coli 042 (maitevs/proyecto_redes), a genome-scale metabolic model of Escherichia coli 042. It holds 586 reactions.

Boundary reactions, cytosol, both ways: 4,5-dihydroxy-2,3-pentanedione; Peptidoglycan polymer (n-1 subunits); Produced biomass; Thiocarboxy-[ThiS protein].

Boundary reactions, cytosol, leaves the system: KDO(2)-lipid IV(A) with laurate; [ThiS protein].

Boundary reactions, extracellular, both ways: L-dopa; 5-Methyltetrahydrofolate; D-alanine; Androsterone 3-glucosiduronic acid; Bis(beta-glucosyluronate)bilirubin; Mono(glucosyluronic acid)bilirubin(2-); Choline; Cholate; L-Carnitine; Chenodeoxycholic acid glycine conjugate; Dopamine; Estradiol; 17beta-estradiol 3-glucosiduronic acid; 16-Glucuronide-estriol; Estrone 3-glucosiduronic acid; Glycocholate; Guanosine; Hexadecanoate (n-C16:0); D-lactate; Methanol; Nicotinamide; Octadecanoate (n-C18:0); Oxalate(2-); Selenate; D-serine; Taurocholic acid; Taurochenodeoxycholate; 5,6,7,8-Tetrahydrofolate; Thiosulfate(2-); Tetradecanoate (n-C14:0); Formaldehyde; Chenodeoxycholate; Zinc; Cyanate; Deoxycholic acid; Taurodeoxycholate; 5-Methylthioadenosine; Glycerol 3-phosphate; 3-(3-Hydroxy-Phenyl)Propionate Hydroxy Derivative Glucuronide; Estriol; Allantoin; Glycolate; L-cysteate(1-); Phenylacetate; Benzoate; P-Cresol; Menaquinone 7; 2-Oxobutanoate; D-gluconate; Acetoacetate; Adenosine; 2-Oxoglutarate; L-asparagine; L-aspartate; Butyrate; Calcium(2+); L-cysteinylglycine; Chloride; Carbon dioxide; Cytidine; 2-deoxyadenosine; Deoxycytidine; Deoxyguanosine; Deoxyinosine; Deoxyuridine; Fe2+; Fe3+; Fumarate; D-Galactose; L-glutamate; Glycine betaine; Glycylleucine; Glycylphenylalanine; Glycylproline; Proton; Water; L-isoleucine; Inosine; Potassium; L-lactate; L-leucine; L-lysine; (S)-Malate; L-methionine; Sodium; Nitrite; O2; L-Ornithine; Hydrogenphosphate; Diphosphate; L-proline; Riboflavin; L-serine; Sulfate; Succinate; Thymidine; Urea; Uridine; L-valine; (R)-Pantothenate; Glycine; L-alanine; L-histidine; L-threonine; L-glutamine; L-phenylalanine; L-tyrosine; L-arginine; Formate; Nicotinate; Indole-3-acetate; Ammonium; Acetate; N-acetyl-D-glucosamine; Citrate; Cytosine; 2-deoxy-D-ribose; Ethanolamine; Folate; D-Fructose; Galactitol; D-glucarate(2-); D-glucuronate; Glycerol; Hypoxanthine; Maltose; Maltohexaose; Maltotriose; D-Mannose; Putrescine; D-ribose; Spermidine; Thiamin; L-tryptophan; Uracil; Xanthine; Aldehydo-D-xylose; Pyridoxine; Pyridoxal; Pyridoxamine; Propionate; L-arabinose; D-Glucosamine; Trehalose; Biotin; Lactose; Ethanol; Acetaldehyde; Sucrose; Protoheme.

Boundary reactions, extracellular, both ways: Menaquinone 8; 4-Aminobutanoate; Indole; Taurine; Estrone; Dopamine-4-O-Glucuronide; Dopamine-3-O-Glucuronide; D-glucose; D-glucitol; 7-Dehydrochenodeoxycholic acid; 7oxo-3alpha-hydroxy-5beta-cholan-24-oic acid; 1-hydroxy-S-ibuprofen; 1-hydroxy-S-ibuprofen-glucuronide; 1-OH-midazolam-glucuronide; 1-OH-midazolam; 2-hydroxy-atorvastatin acid / ortho-hydroxy-atorvastatin acid; 2-hydroxy-atorvastatin-acyl-glucuronide; 2-hydroxy-atorvastatin-lactone / ortho-hydroxy-atorvastatin lactone; 2-hydroxy-atorvastatin-lactone-glucuronide; 2-hydroxy-S-ibuprofen; 2-hydroxy-S-ibuprofen-glucuronide; 3-hydroxy-S-ibuprofen; 3-hydroxy-S-ibuprofen-glucuronide; 4-OH-midazolam-glucuronide; 4-OH-midazolam; 5-hydroxy-fluvastatin; 5-hydroxy-fluvastatin-glucuronide; 6-beta-OH-gliclazide; 6-beta-OH-gliclazide-glucuronide; 6-hydroxy-fluvastatin; 6-hydroxy-fluvastatin-glucuronide; 7-beta-OH-gliclazide; 7-beta-OH-gliclazide-glucuronide; Acetaminophen/ paracetamol; Acetaminophen glucuronide; AM1c (cyclosporine); AM1c-glucuronide (cyclosporine); Atorvastatin acid; Atorvastatin-lactone; S-carboxy ibuprofen; S-carboxy ibuprofen glucuronide; Cerivastatin-M1; Cerivastatin-M23; Fluvastatin; Des-isopropyl-dihydro-fluvastatin-tetranor; Des-isopropyl-dihydro-fluvastatin-tetranor-glucuronide; Glucuronide-conjugate of 3-methoxy-acetaminophen; Glucuronide-thiomethyl-acetaminophen conjugate; Ibuprofen-S; Ibuprofen acyl glucuronide; Losartan-E3174/ losartan-M6; Losartan; Losartan-N1-glucuronide; Losartan-M4 (glucuronide derivative); Losartan-N2-glucuronide / Losartan-M7; Midazolam; Midazolam-Glucuronide; Pitavastatin; Pravastatin; Pravastatin glucuronide; Rosuvastatin; Simvastatin dihydroxy acid form; Thiomethyl-sulphoxide-acetaminophen-glucuronide; Magnesium (Mg2+); Cu2+; 7-Aminoclonazepam; Adenosylcobalamin; L-alanyl-L-aspartate; L-alanyl-L-glutamine; L-alanyl-L-glutamate; L-alanylglycine; L-alanyl-L-histidine; L-alanyl-L-leucine; L-alanyl-L-threonine; 7-Amino Nitrozepam; Arsenite; Arsenate; Cob(I)alamin; Cob(II)alamin; Cadmium; Chloramphenicol; Co2+; Clonazepam; Gemcitabine; 2,2-Difluorodeoxyuridine; Glycyl-L-asparagine; Glycyl-L-aspartate; Gly-Cys; Glycyl-L-glutamine; Glycyl-L-glutamate; Glycyl-L-methionine; Glycyl-L-tyrosine; Hg2+; Lactulose; Mannotriose (beta-1,4); D-Methionine; L-methionyl-L-alanine; L-Methionine Sulfoxide; Mn2+; Nitrosochloramphenicol; Nitrazepam, Benzalin, Neozepam; Lead; Siroheme; Arbutin; Benzamide; D-Mannitol; NMN; R406; R788 (Fostamatinib); Salicin; L-methionine-R-sulfoxide; Nitrate; Butanesulfonate; Ethanesulfonate; Hydrogen; Hexanesulfonate; Isethionic acid; 3-(n-Morpholino)Propanesulfonic Acid; Methanesulfonate; Sulfoacetate; 5-Aminosalicylic Acid (Mesalamine); Prontosil; Ferrichrome; D-Galactarate; L-Rhamnose; 2-Dehydro-3-deoxy-D-gluconate; 2-Demethylmenaquinone 8; 5-Fluorouracil; 2,3-dihydroxicinnamic acid; 3-(2,3-Dihydroxyphenyl)propanoate; 5-Fluorocytosine; D-Galactonate; Pimelate; Trimethylamine; Trimethylamine-N-oxide; 4-Aminobenzoate; Hydrosulfide; 1,5-Diaminopentane; Crotonobetaine; 4-(trimethylammonio)butanoate; D-Galacturonate; N-Acetyl-5-Aminosalicylic Acid; N-Acetylisoniazid; Isoniazid; 3alpha,12alpha-Dihydroxy-7-oxo-5beta-cholanate; Dimethyl sulfide; Dimethyl sulfoxide; 3-phenylpropanoic acid; Selenite; 2-Hydroxycarbamazepine; 2-Hydroxy Carbamazepine Glucuronide.

Boundary reactions, extracellular, both ways: 2-Hydroxymetronidazole; 2-Hydroxymetronidazole Glucuronide; 3-methoxy-acetaminophen; 3-Hydroxycarbamazepine; 3-Hydroxy Carbamazepine Glucuronide; 3-Hydroxydesloratadine; 3-Hydroxydesloratadine Glucuronide; 3-Hydroxy-N-desethylamiodarone (3-Hydroxy-MDEA) (M8); 3-Hydroxy-N-desethylamiodarone Glucuronide (3-Hydroxy-MDEA-Glc) (M15); 3-Hydroxymorphinan; 3-Hydroxymorphinan O-Glucuronide; 4-Dehydroxytempol; 4-Dehydroxytempol 1-O-Glucuronide; 4-Hydroxydiclofenac; 4-Hydroxydiclofenac Glucuronide; 4-Hydroxybenzyl Ketoprofen; 4-Hydroxybenzyl Ketoprofen Glucuronide; 4-Hydroxy Levamisole (M1); 4-Hydroxy Levamisole Glucuronide; 4-Hydroxymethamphetamine; 4-Hydroxymethamphetamine Glucuronide; 4-Hydroxypropanolol; 4-Hydroxypropranolol Glucuronide; 4-Hydroxytriazolam; 4-Hydroxy Triazolam Glucuronide; 4-Hydroxyvoriconazole; 4-Hydroxyvoriconazole Glucuronide; 5-Hydroxy-Sulfapyridine; 5-Hydroxy-Sulfapyridine-O-Glucuronide; 7-hydroxy-Efavirenz; 7-hydroxy-Efavirenz Glucuronide; 8,14-Dihydroxyefavirenz; 8,14-Dihydroxyefavirenz Glucuronide; 8-hydroxy-Efavirenz; 8-hydroxy-Efavirenz Glucuronide; N-Hydroxylated Phenacetin; N-Hydroxylated Phenacetin Glucuronide; R-6-Hydroxywarfarin; R-6-Hydroxywarfarin Glucuronate; R-7-Hydroxywarfarin; R-7-Hydroxy Warfarin Glucuronate; R-8-Hydroxywarfarin; R-8-Hydroxywarfarin Glucuronate; S-4-Hydroxywarfarin; S-4-Hydroxywarfarin Glucuronate; S-6-Hydroxywarfarin; S-6-Hydroxywarfarin Glucuronate; Acetyl 4-Aminobenzoylglycine; Acetyl 4-Aminobenzoylglycine Glucuronide; Acetaminophen Glucuronide; 4-Hydroxyalprazolam; 4-Hydroxyalprazolam Glucuronide; Alpha-Hydroxyalprazolam; Alpha-Hydroxyalprazolam Glucuronide; Desmethylalfentanil (AM14); Desmethylalfentanil Glucuronide (AM14 Glucuronide); N-(4-Hydroxyphenyl)Propanamide (AM5); N-(4-Hydroxyphenyl)Propanamide Glucuronide (AM5 Glucuronide); Desmethylnoralfentanil (AM6); Desmethylnoralfentanil Glucuronide (AM6 Glucuronide); Amiodarone; Carboxylamiodarone (M12); Carboxylamiodarone Glucuronide (M19); Amiodarone Glucuronide (M16); 4-Aminobenzoylglycine; 4-Aminobenzoylglycine Glucuronide; Oxidation Product Of M3 M6; Amantadine M6 Glucuronide; Atorvastatin-acyl-glucuronide / G2; Atorvastatin-ether-glucuronide -G1; Atorvastatin-lactone-ether-glucuronide / G3; (Bis-(P-Hydroxyphenyl)-Pyridyl-2-Methane; Bis-(P-Hydroxy-Phenyl)-Pyridyl-2-Methane Glucuronide; BILR 355; BILR M10; BILR M12; BILR M14; BILR M15; BILR M16; BILR M7; Bosentan; Bosentan Glucuronide; Benzoic Acid Glucuronide; Carbamazepine; Carbamazepine Glucuronide; CD6168; CD6168 Glucuronide; Chloramphenicol 3-Glucuronide; Celecoxib; Carboxycelecoxib; Carboxycelecoxib Glucuronide; Celecoxib Glucuronide; Clopidogrel Carboxylic Acid; Clopidogrel Acyl-Beta-D-glucuronide; Cerivastatin-M1-glucuronide; Cerivastatin-M23-glucuronide; Deaminated Amiodarone (M5); Deaminated Amiodarone Glucuronide (M14); Diclofenac; Diclofenac Acyl Glucuronide; Di-N-desethylamiodarone (DDEA); Di-N-desethylamiodarone Glucuronide Conjugate (DDEA-Glc); Desmethylastemizole; Desmethylastemozole Glucuronide; Digoxin; Digoxin 16-Glucuronide; Deleobuvir; Deleobuvir Glucuronide; 5-O-Desmethyl Donepezil; 6-O-Desmethyldonepezil; Donepezil Metabolite M11; Donepezil Metabolite M12; Donepezil Metabolite M13; Donepezil Metabolite M14; Donepezil Metabolite M9; Etravarine Dihydroxylated (M4, M5, M6); Etravarine Dihydroxylated Glucuronide; Dihydroxyvoriconazole; Dihydroxyvoriconazole Glucuronide; Dextrorphan; Dextrorphan O-Glucuronide; Efavirenz; Efavirenz Glucuronide; Eltrombopag; Eltrombopag Glucuronide (M2); Eltrombopag M3 (Glucuronide Conjugate); Eltrombopag M4 (Glucuronide Conjugate); Ezetimibe; Ezetimibe Glucuronide; Fluvstatin-glucuronide; Galantamine; Galantamine Glucuronide; Gemfibrozil; Gemfibrozil 1-O-Beta-Glucuronide; Gemfibrozil M1 (4-Ring Hydroxylated Metabolite); Gemfibrozil M2 (Benzyl Alcohol Metabolite); Gemfibrozil M3 (Benzoic Acid Metabolite); M3 Glucuronide; M2 Glucuronide; M1 Glucuronide; Hesperetin; Hesperetin 3,7-Diglucuronide; Hesperetin 3-O-Glucuronide (Aglycone Of Hesperidin); Hesperetin 3-O-Sulfate; Hesperetin 3-O-Glucuronide 7-Sulfate; Hesperetin 7-O-Glucuronide (Aglycone Of Hesperidin); Hesperetin 7-O-Sulfate; Hesperetin 7-O-Glucuronide 3-Sulfate; Indomethacin; Indomethacin Glucuronide.

Boundary reactions, extracellular, both ways: Indinavir; Indanyl Glucuronide M1; Isosorbide 5-Mononitrate; Isosorbide 5-Mononitrate 2-Beta-D-glucuronide; Ketoprofen (2-(3-Benzoylphenyl)Propionic Acid); Ketoprofen Glucuronide; Midazolam Glucuronide; Misonidazole; Misonidazole Glucuronide; Morphine; Morphine 3-Glucuronide; Morphine 6-Glucuronide; Metronidazole; Metronidazole Beta-D-glucuronide; Nisoldipine (M5); Nisoldipine (M5) Glucuronide; Norverapamil; Norverapamil Glucuronide; O-Desmethylepigalantamine; O-Desmethylepigalantamine Glucuronide; O-Desmethylgalantamine; O-Desmethylgalantamine Glucuronide; Etravarine Monohydroxylated (M1, M2, M3); Etravarine Monohydroxylated Glucuronide (M7); P-Hydroxyphenobarbital; Phenobarbital O-Glucuronide; P-hydroxyphenylpropionic acid; 3-(3-Hydroxyphenyl)Propionate Glucuronide; Phenacetin Glucuronide; Probenecid; Probenecid Acyl Beta-D-glucuronide; Prontosil Glucuronide; Propranolol; Propranolol Glucuronide; Paroxetine Mi; Paroxetine Mii; Paroxetine Mii Glucuronide; Paroxetine Mi Glucuronide; Pitavastatin-glucuronide; Lactam-N-glucuronide Of R406; R529; Glucuronide R529; Regorafenib; Regorafenib-N-ß-glucuronide; Repaglinide; Repaglinide Acyl-Beta-D-glucuronide; SKF 104557 (N-Despropyl Ropinirole); SKF 104557 Carbamyl Glucuronide; SKF 96990; SKF 96990 Glucuronide; Hydroxy Ropinirole; SKF 89124 Glucuronide; Rosuvastatin-glucuronide; Sb-611855 (Intermediate Of M3); Sb-Y (Intermediate Of M4); SCH 488128; SCH 57871; SCH 57871 Glucuronide; Nw 1689 (N-Dealkylated Safinamide); Nw 1689 Acyl Glucuronide; Sulfathiazole; Sulfathiazole Glucuronide; Simvastatin-acyl-glucuronide; 2-Sulfamoylacetylphenol; 2-Sulfamoylacetylphenol Glucuronide; SN-38; SN38 glucuronide; Sulfinpyrazone; Sulfinpyrazone Glucuronide; Sulfinpyrazone Sulfone; Sulfinpyrazone Sulfone Glucuronide; Sitagliptin; Sitagliptin M3 (Ether Glucuronide Conjugate Of A Hydroxylated Derivative); Sitagliptin M4 (N-Carbomyl Glucuronide Conjugate); N-(2-Methyl-3-Chlorophenyl)-Anthranilic Acid; Troglitazone; Troglitazone Glucuronide; Thiomethyl-sulphoxide-conjugate-acetaminophen; Tolfenamic Acid; Tolfenamic Acid 1A; Tolfenamic Acid 1B; Tolfenamic Acid 1X; Tolfenamic Acid 2; Tolfenamic Acid 2A; Tolfenamic Acid 3; Tolfenamic Acid 4; Tolfenamic acid M1; Tolfenamic acid M2; Tolfenamic acid M3; Tolfenamic acid M4; Tolfenamic Acid M4A; Tolfenamic acid M5; Tolfenamic Acid M5A; Tolfenamic Acid M5B; Tolfenamic acid M6; Tolfenamic acid M9; Telmisartan; Telmisartan Glucuronide; Thiomethyl-conjugate-acetaminophen; Tolcapone; Tolcapone-N-acetyl Amino Metabolite; Tolcapone-N-acetyl Amino Glucuronide; Tolcapone Amine Derivative; Tolcapone Amine Glucuronide; Tolcapone 3-Beta-D-glucuronide; Tempol 1-O-Glucuronide And 4-O-Glucoside; Tempol 4-O-Glucoside; Tempol 4-O-Glucuronide; Tempol Hydroxylamine; L-Fucose 1-phosphate; D-Glucose 6-phosphate; D-Mannose 6-phosphate; 5,6-Dihydro-5-fluorouracil; Dimethylamine; L-Idonate; D-Fructuronate; D-Tagaturonate; 13-cis-retinoyl glucuronide; Cholic acid-24glucuronide, CA-24G; Chenodeoxycholic acid-24glucuronide, CDCA-24G; Chenodeoxycholic acid-3glucuronide, CDCA-3G; Deoxycholic acid-24glucuronide, CDA-24G; Deoxycholic acid-3glucuronide, CDA-3G; Hyocholic acid-24glucuronide, HCA-24G; Hyocholate 6-O-(beta-D-glucuronate); Hyodeoxycholic acid-24glucuronide, HDCA-24G; Hyodeoxycholate-6glucuronide, HDCA-6G; Lithocholic acid-24glucuronide, CDCA-24G; Lithocholic acid-3glucuronide, CDCA-3G; (24S)-24-Hydroxycholesterol-24glucuronide.